Entner-Doudoroff shunt in an organism or community that the file does not name
Subsystem of Coproplasma_stercoravium_corn_gapFilled_adapted (ParkinsonLab/Chicken_microbiome), a genome-scale metabolic model of an organism or community that the file does not name. It holds 5 reactions and 6 genes.

- 6-Phospho-D-gluconate => H2O + 2-Keto-3-deoxy-6-phosphogluconate in the cytosol. 6-Phospho-D-gluconate hydro-lyase(2-dehydro-3-deoxy-6-phospho-D-gluconate-forming) (EC 4.2.1.12), encoded by k141_1367_2382_763.
- 2-Keto-3-deoxy-6-phosphogluconate <=> Pyruvate + Glyceraldehyde3-phosphate in the cytosol. 2-dehydro-3-deoxy-D-gluconate-6-phosphate D-glyceraldehyde-3-phosphate-lyase (EC 4.1.2.55, 4.1.2.14), encoded by k141_338_1669_2274.
- 2-Dehydro-3-deoxy-D-galactonate 6-phosphate <=> Pyruvate + Glyceraldehyde3-phosphate in the cytosol. 2-dehydro-3-deoxy-D-galactonate-6-phosphate D-glyceraldehyde-3-phosphate-lyase (pyruvate-forming) (EC 4.1.2.55, 4.1.2.14), encoded by k141_338_1669_2274.
- (2R)-2-hydroxy-4-oxopentanedioate <=> Pyruvate + Glyoxalate in the cytosol. D-4-Hydroxy-2-oxoglutarate glyoxylate-lyase (EC 4.1.1.112, 4.1.1.3, 7.2.4.2), encoded by ((k141_1214_125_1288 or k141_1351_4027_2858) and k141_1649_1382_225 and k141_785_762_1493) or k141_338_1669_2274.
- 6-Phospho-D-gluconate => H2O + 2-Dehydro-3-deoxy-D-galactonate 6-phosphate in the cytosol. 6-Phospho-D-gluconate hydro-lyase(2-dehydro-3-deoxy-6-phospho-D-gluconate-forming) (EC 4.2.1.12), encoded by k141_1367_2382_763.

Genes: k141_338_1669_2274, k141_1367_2382_763, k141_1214_125_1288, k141_1351_4027_2858, k141_1649_1382_225, k141_785_762_1493